AGORA2 Escherichia coli KTE105: Lysine metabolism
Organism: Escherichia coli KTE105
21 reactions and 24 genes.

reaction | equation | compartment | EC | gene rule | PMID
Lysine biosynthesis AAA pathway 2/AcetylCoA to Lysine | N2-Acetyl-L-aminoadipyl-delta-phosphate + NADPH => N2-Acetyl-L-aminoadipate semialdehyde + NADP+ + phosphate | cytosol | - | WP_000799946.1 or WP_001289182.1 or WI7_RS05660 | -
N2-(D-1-carboxylethyl)-L-lysine:NADP+ oxidoreductase (L-lysine-forming) | H2O + Lysopine + NADP+ <=> H+ + L-lysine + NADPH + Pyruvate | cytosol | - | WI7_RS20980 or WP_001304841.1 | -
Lysine 2,3-aminomutase (EC 5.4.3.2) | L-lysine <=> (3S)-3,6-Diaminohexanoate | cytosol | 5.4.3.2 | WI7_RS01865 | -
lysine decarboxylase | H+ + L-lysine => 1,5-Diaminopentane + CO2 | cytosol | 4.1.1.18 | (WP_000978649.1 or WP_001295380.1) or WI7_RS01940 or WI7_RS21860 | -
Cadaverine aminotranferase | 1,5-Diaminopentane + 2-Oxoglutarate => L-glutamate + H2O + H+ + Piperideine | cytosol | - | - | -
5-aminopentanoate:2-oxoglutarate aminotransferase | 5-Aminopentanoate + 2-Oxoglutarate <=> L-glutamate + 5-Oxopentanoate | cytosol | 2.6.1.48 | - | -
succinyldiaminopimelate transaminase | 2-Oxoglutarate + N-Succinyl-LL-2,6-diaminoheptanedioate <=> L-glutamate + N-Succinyl-2-L-amino-6-oxoheptanedioate | cytosol | 2.6.1.17 | 1169373.3.3550_8.peg | -
glutarate-semialdehyde:NAD+ oxidoreductase | H2O + NAD+ + 5-Oxopentanoate <=> Glutarate + 2 H+ + NADH | cytosol | 1.2.1.20 | - | -
glutaryl-CoA synthetase | ATP + CoA + Glutarate => ADP + glutaryl-CoA(5-) + phosphate | cytosol | 6.2.1.6 | - | -
Piperideine dehydrogenase | 2 H2O + NAD+ + Piperideine => 5-Aminopentanoate + H+ + NADH | cytosol | 1.5.1 | - | -
Lysine racemase | L-lysine <=> D-lysine | cytosol | - | WI7_RS11035 or WI7_RS03350 | -
D-2,6-Diaminohexanoic acid 5,6-aminomutase | D-lysine <=> 2,5-Diaminohexanoate | cytosol | - | WP_000045291.1 | -
4-hydroxy-tetrahydrodipicolinate synthase | L-Aspartate 4-semialdehyde + Pyruvate <=> 4-hydroxy-tetrahydrodipicolinate + H2O + H+ | cytosol | - | 1169373.3.2608.peg | -
4-hydroxy-tetrahydrodipicolinate reductase | 4-hydroxy-tetrahydrodipicolinate + H+ + NADH <=> H2O + NAD+ + 2,3,4,5-Tetrahydrodipicolinate | cytosol | - | 1169373.3.65.peg | -
tetrahydrodipicolinate succinylase | H2O + Succinyl-CoA + 2,3,4,5-Tetrahydrodipicolinate => CoA + N-Succinyl-2-L-amino-6-oxoheptanedioate | cytosol | 2.3.1.117 | 1169373.3.207.peg | -
N-acetyl-L,L-diaminopimelate deacetylase | H2O + N6-Acetyl-LL-2,6-diaminoheptanedioate <=> LL-2,6-Diaminoheptanedioate + Acetate | cytosol | 3.5.1.47 | 1169373.3.4063_17.peg | -
diaminopimelate epimerase | LL-2,6-Diaminoheptanedioate <=> meso-2,6-Diaminoheptanedioate | cytosol | 5.1.1.7 | WP_001160654.1 or WI7_RS03520 | -
diaminopimelate decarboxylase | meso-2,6-Diaminoheptanedioate + H+ => CO2 + L-lysine | cytosol | 4.1.1.20 | 1169373.3.2305_21.peg or 1169373.3.4080_22.peg | -
HMR 6975 | S-Adenosyl-L-methionine + Peptidyl-L-lysine => Protein N6-Methyl-L-Lysine + S-Adenosyl-L-homocysteine | cytosol | 2.1.1.43 | WI7_RS11565 | -
S-Adenosyl-L-Methionine:Cytochrome-C-L-Lysine N6-Methyltransferase | Protein N6-Methyl-L-Lysine + S-Adenosyl-L-methionine => Protein N6,N6-dimethyl-L-lysine + S-Adenosyl-L-homocysteine | cytosol | 2.1.1.43 | WI7_RS11565 | -
succinyl-diaminopimelate desuccinylase | H2O + N-Succinyl-LL-2,6-diaminoheptanedioate => LL-2,6-Diaminoheptanedioate + Succinate | cytosol | 3.5.1.18 | 1169373.3.2601.peg | -

Genes: 1169373.3.65.peg, 1169373.3.2608.peg, WP_000799946.1, WP_001289182.1, WI7_RS05660, WI7_RS20980, WP_001304841.1, WP_000045291.1, 1169373.3.4063_17.peg, 1169373.3.2305_21.peg, 1169373.3.4080_22.peg, WP_001160654.1, WI7_RS03520, WI7_RS11565, WI7_RS01865, WP_000978649.1, WP_001295380.1, WI7_RS01940, WI7_RS21860, WI7_RS11035, WI7_RS03350, 1169373.3.2601.peg, 1169373.3.3550_8.peg, 1169373.3.207.peg